Transport [erm, vm] in Saccharomyces cerevisiae S288C
Subsystem of Model Exported from COBRA Toolbox (hongzhonglu/yeast_GEM_multi_omics_analysis), a genome-scale metabolic model of Saccharomyces cerevisiae S288C. It holds 40 reactions.

1. phosphatidate (1-16:0, 2-16:1) transport, ER membrane-vacuolar membrane (r_3829)
   phosphatidate (1-16:0, 2-16:1) (s_2954) <-> phosphatidate (1-16:0, 2-16:1) (s_2975)  (cytoplasm)

2. phosphatidate (1-16:1, 2-16:1) transport, ER membrane-vacuolar membrane (r_3830)
   phosphatidate (1-16:1, 2-16:1) (s_2956) <-> phosphatidate (1-16:1, 2-16:1) (s_2981)  (cytoplasm)

3. phosphatidate (1-18:0, 2-16:1) transport, ER membrane-vacuolar membrane (r_3831)
   phosphatidate (1-18:0, 2-16:1) (s_2958) <-> phosphatidate (1-18:0, 2-16:1) (s_2985)  (cytoplasm)

4. phosphatidate (1-18:1, 2-16:1) transport, ER membrane-vacuolar membrane (r_3832)
   phosphatidate (1-18:1, 2-16:1) (s_2960) <-> phosphatidate (1-18:1, 2-16:1) (s_2989)  (cytoplasm)

5. phosphatidate (1-16:0, 2-18:1) transport, ER membrane-vacuolar membrane (r_3833)
   phosphatidate (1-16:0, 2-18:1) (s_2955) <-> phosphatidate (1-16:0, 2-18:1) (s_2979)  (cytoplasm)

6. phosphatidate (1-16:1, 2-18:1) transport, ER membrane-vacuolar membrane (r_3834)
   phosphatidate (1-16:1, 2-18:1) (s_2957) <-> phosphatidate (1-16:1, 2-18:1) (s_2983)  (cytoplasm)

7. phosphatidate (1-18:0, 2-18:1) transport, ER membrane-vacuolar membrane (r_3835)
   phosphatidate (1-18:0, 2-18:1) (s_2959) <-> phosphatidate (1-18:0, 2-18:1) (s_2987)  (cytoplasm)

8. phosphatidate (1-18:1, 2-18:1) transport, ER membrane-vacuolar membrane (r_3836)
   phosphatidate (1-18:1, 2-18:1) (s_2961) <-> phosphatidate (1-18:1, 2-18:1) (s_2991)  (cytoplasm)

9. 1-phosphatidyl-1D-myo-inositol (1-16:0, 2-16:1) transport, ER membrane-vacuolar membrane (r_3837)
   1-phosphatidyl-1D-myo-inositol (1-16:0, 2-16:1) (s_3118) <-> 1-phosphatidyl-1D-myo-inositol (1-16:0, 2-16:1) (s_3340)  (cytoplasm)

10. 1-phosphatidyl-1D-myo-inositol (1-16:1, 2-16:1) transport, ER membrane-vacuolar membrane (r_3838)
   1-phosphatidyl-1D-myo-inositol (1-16:1, 2-16:1) (s_3119) <-> 1-phosphatidyl-1D-myo-inositol (1-16:1, 2-16:1) (s_3344)  (cytoplasm)

11. 1-phosphatidyl-1D-myo-inositol (1-18:0, 2-16:1) transport, ER membrane-vacuolar membrane (r_3839)
   1-phosphatidyl-1D-myo-inositol (1-18:0, 2-16:1) (s_3120) <-> 1-phosphatidyl-1D-myo-inositol (1-18:0, 2-16:1) (s_3346)  (cytoplasm)

12. 1-phosphatidyl-1D-myo-inositol (1-18:1, 2-16:1) transport, ER membrane-vacuolar membrane (r_3840)
   1-phosphatidyl-1D-myo-inositol (1-18:1, 2-16:1) (s_3121) <-> 1-phosphatidyl-1D-myo-inositol (1-18:1, 2-16:1) (s_3348)  (cytoplasm)

13. 1-phosphatidyl-1D-myo-inositol (1-16:0, 2-18:1) transport, ER membrane-vacuolar membrane (r_3841)
   1-phosphatidyl-1D-myo-inositol (1-16:0, 2-18:1) (s_3122) <-> 1-phosphatidyl-1D-myo-inositol (1-16:0, 2-18:1) (s_3350)  (cytoplasm)

14. 1-phosphatidyl-1D-myo-inositol (1-16:1, 2-18:1) transport, ER membrane-vacuolar membrane (r_3842)
   1-phosphatidyl-1D-myo-inositol (1-16:1, 2-18:1) (s_3123) <-> 1-phosphatidyl-1D-myo-inositol (1-16:1, 2-18:1) (s_3352)  (cytoplasm)

15. 1-phosphatidyl-1D-myo-inositol (1-18:0, 2-18:1) transport, ER membrane-vacuolar membrane (r_3843)
   1-phosphatidyl-1D-myo-inositol (1-18:0, 2-18:1) (s_3124) <-> 1-phosphatidyl-1D-myo-inositol (1-18:0, 2-18:1) (s_3354)  (cytoplasm)

16. 1-phosphatidyl-1D-myo-inositol (1-18:1, 2-18:1) transport, ER membrane-vacuolar membrane (r_3844)
   1-phosphatidyl-1D-myo-inositol (1-18:1, 2-18:1) (s_3125) <-> 1-phosphatidyl-1D-myo-inositol (1-18:1, 2-18:1) (s_3356)  (cytoplasm)

17. phosphatidyl-L-serine (1-16:0, 2-16:1) transport, ER membrane-vacuolar membrane (r_3845)
   phosphatidyl-L-serine (1-16:0, 2-16:1) (s_3109) <-> phosphatidyl-L-serine (1-16:0, 2-16:1) (s_3163)  (cytoplasm)

18. phosphatidyl-L-serine (1-16:1, 2-16:1) transport, ER membrane-vacuolar membrane (r_3846)
   phosphatidyl-L-serine (1-16:1, 2-16:1) (s_3110) <-> phosphatidyl-L-serine (1-16:1, 2-16:1) (s_3167)  (cytoplasm)

19. phosphatidyl-L-serine (1-18:0, 2-16:1) transport, ER membrane-vacuolar membrane (r_3847)
   phosphatidyl-L-serine (1-18:0, 2-16:1) (s_3111) <-> phosphatidyl-L-serine (1-18:0, 2-16:1) (s_3169)  (cytoplasm)

20. phosphatidyl-L-serine (1-18:1, 2-16:1) transport, ER membrane-vacuolar membrane (r_3848)
   phosphatidyl-L-serine (1-18:1, 2-16:1) (s_3112) <-> phosphatidyl-L-serine (1-18:1, 2-16:1) (s_3171)  (cytoplasm)

21. phosphatidyl-L-serine (1-16:0, 2-18:1) transport, ER membrane-vacuolar membrane (r_3849)
   phosphatidyl-L-serine (1-16:0, 2-18:1) (s_3113) <-> phosphatidyl-L-serine (1-16:0, 2-18:1) (s_3173)  (cytoplasm)

22. phosphatidyl-L-serine (1-16:1, 2-18:1) transport, ER membrane-vacuolar membrane (r_3850)
   phosphatidyl-L-serine (1-16:1, 2-18:1) (s_3114) <-> phosphatidyl-L-serine (1-16:1, 2-18:1) (s_3175)  (cytoplasm)

23. phosphatidyl-L-serine (1-18:0, 2-18:1) transport, ER membrane-vacuolar membrane (r_3851)
   phosphatidyl-L-serine (1-18:0, 2-18:1) (s_3115) <-> phosphatidyl-L-serine (1-18:0, 2-18:1) (s_3177)  (cytoplasm)

24. phosphatidyl-L-serine (1-18:1, 2-18:1) transport, ER membrane-vacuolar membrane (r_3852)
   phosphatidyl-L-serine (1-18:1, 2-18:1) (s_3116) <-> phosphatidyl-L-serine (1-18:1, 2-18:1) (s_3179)  (cytoplasm)

25. phosphatidylethanolamine (1-16:0, 2-16:1) transport, vacuolar membrane-ER membrane (r_3853)
   phosphatidylethanolamine (1-16:0, 2-16:1) (s_3166) <-> phosphatidylethanolamine (1-16:0, 2-16:1) (s_3181)  (cytoplasm)

26. phosphatidylethanolamine (1-16:1, 2-16:1) transport, vacuolar membrane-ER membrane (r_3854)
   phosphatidylethanolamine (1-16:1, 2-16:1) (s_3168) <-> phosphatidylethanolamine (1-16:1, 2-16:1) (s_3185)  (cytoplasm)

27. phosphatidylethanolamine (1-18:0, 2-16:1) transport, vacuolar membrane-ER membrane (r_3855)
   phosphatidylethanolamine (1-18:0, 2-16:1) (s_3170) <-> phosphatidylethanolamine (1-18:0, 2-16:1) (s_3187)  (cytoplasm)

28. phosphatidylethanolamine (1-18:1, 2-16:1) transport, vacuolar membrane-ER membrane (r_3856)
   phosphatidylethanolamine (1-18:1, 2-16:1) (s_3172) <-> phosphatidylethanolamine (1-18:1, 2-16:1) (s_3189)  (cytoplasm)

29. phosphatidylethanolamine (1-16:0, 2-18:1) transport, vacuolar membrane-ER membrane (r_3857)
   phosphatidylethanolamine (1-16:0, 2-18:1) (s_3174) <-> phosphatidylethanolamine (1-16:0, 2-18:1) (s_3191)  (cytoplasm)

30. phosphatidylethanolamine (1-16:1, 2-18:1) transport, vacuolar membrane-ER membrane (r_3858)
   phosphatidylethanolamine (1-16:1, 2-18:1) (s_3176) <-> phosphatidylethanolamine (1-16:1, 2-18:1) (s_3193)  (cytoplasm)

31. phosphatidylethanolamine (1-18:0, 2-18:1) transport, vacuolar membrane-ER membrane (r_3859)
   phosphatidylethanolamine (1-18:0, 2-18:1) (s_3178) <-> phosphatidylethanolamine (1-18:0, 2-18:1) (s_3195)  (cytoplasm)

32. phosphatidylethanolamine (1-18:1, 2-18:1) transport, vacuolar membrane-ER membrane (r_3860)
   phosphatidylethanolamine (1-18:1, 2-18:1) (s_3180) <-> phosphatidylethanolamine (1-18:1, 2-18:1) (s_3197)  (cytoplasm)

33. 1-phosphatidyl-1D-myo-inositol 3-phosphate (1-16:0, 2-16:1) transport, vacuolar membrane-ER membrane (r_3861)
   1-phosphatidyl-1D-myo-inositol 3-phosphate (1-16:0, 2-16:1) (s_3392) <-> 1-phosphatidyl-1D-myo-inositol 3-phosphate (1-16:0, 2-16:1) (s_3560)  (cytoplasm)

34. 1-phosphatidyl-1D-myo-inositol 3-phosphate (1-16:1, 2-16:1) transport, vacuolar membrane-ER membrane (r_3862)
   1-phosphatidyl-1D-myo-inositol 3-phosphate (1-16:1, 2-16:1) (s_3393) <-> 1-phosphatidyl-1D-myo-inositol 3-phosphate (1-16:1, 2-16:1) (s_3561)  (cytoplasm)

35. 1-phosphatidyl-1D-myo-inositol 3-phosphate (1-18:0, 2-16:1) transport, vacuolar membrane-ER membrane (r_3863)
   1-phosphatidyl-1D-myo-inositol 3-phosphate (1-18:0, 2-16:1) (s_3394) <-> 1-phosphatidyl-1D-myo-inositol 3-phosphate (1-18:0, 2-16:1) (s_3562)  (cytoplasm)

36. 1-phosphatidyl-1D-myo-inositol 3-phosphate (1-18:1, 2-16:1) transport, vacuolar membrane-ER membrane (r_3864)
   1-phosphatidyl-1D-myo-inositol 3-phosphate (1-18:1, 2-16:1) (s_3395) <-> 1-phosphatidyl-1D-myo-inositol 3-phosphate (1-18:1, 2-16:1) (s_3563)  (cytoplasm)

37. 1-phosphatidyl-1D-myo-inositol 3-phosphate (1-16:0, 2-18:1) transport, vacuolar membrane-ER membrane (r_3865)
   1-phosphatidyl-1D-myo-inositol 3-phosphate (1-16:0, 2-18:1) (s_3396) <-> 1-phosphatidyl-1D-myo-inositol 3-phosphate (1-16:0, 2-18:1) (s_3564)  (cytoplasm)

38. 1-phosphatidyl-1D-myo-inositol 3-phosphate (1-16:1, 2-18:1) transport, vacuolar membrane-ER membrane (r_3866)
   1-phosphatidyl-1D-myo-inositol 3-phosphate (1-16:1, 2-18:1) (s_3397) <-> 1-phosphatidyl-1D-myo-inositol 3-phosphate (1-16:1, 2-18:1) (s_3565)  (cytoplasm)

39. 1-phosphatidyl-1D-myo-inositol 3-phosphate (1-18:0, 2-18:1) transport, vacuolar membrane-ER membrane (r_3867)
   1-phosphatidyl-1D-myo-inositol 3-phosphate (1-18:0, 2-18:1) (s_3398) <-> 1-phosphatidyl-1D-myo-inositol 3-phosphate (1-18:0, 2-18:1) (s_3566)  (cytoplasm)

40. 1-phosphatidyl-1D-myo-inositol 3-phosphate (1-18:1, 2-18:1) transport, vacuolar membrane-ER membrane (r_3868)
   1-phosphatidyl-1D-myo-inositol 3-phosphate (1-18:1, 2-18:1) (s_3399) <-> 1-phosphatidyl-1D-myo-inositol 3-phosphate (1-18:1, 2-18:1) (s_3567)  (cytoplasm)